# ABC transporters - Streptococcus agalactiae ILRI005
KEGG pathway sagi02010
Organism: Streptococcus agalactiae ILRI005 (Prokaryotes > Bacteria > Bacilli > Streptococcus)
Projected from a reference pathway through KEGG orthologs, so not all of it need apply to this organism.
Class: Environmental Information Processing > Membrane transport

Interactions and regulation (reference wiring, genes placed by orthology):
- Key: -> activation, -| inhibition, => induced expression, =| repressed expression, --- binding, -+- dissociation, ..> indirect effect, -/- lost interaction, ... state change.
- Orthophosphate is linked to the complex of MSA_11090 [pstB]/MSA_11100 [pstB]/MSA_20600 [pstB] + MSA_11110 [pstA]/MSA_20610 [pstA] + MSA_11120 [pstC]/MSA_20620 [pstC] + MSA_11130 [pstS]/MSA_20630 [pstS] (relation type not given)
- L-Glutamine is linked to the complex of MSA_15900 [glnQ] + MSA_15890 [glnH] (relation type not given)
- L-Aspartate/L-Glutamate/L-Glutamine is linked to the complex of MSA_8590 [peb1A] + MSA_8570 [peb1B]/MSA_8580 [peb1B] + MSA_8600 [peb1C] (relation type not given)
- Hemine is linked to the complex of MSA_1860 [hrtA] + MSA_1850 [hrtB] (relation type not given)
- Spermidine/Putrescine is linked to the complex of MSA_12290 [potA] + MSA_12280 [potB] + MSA_12270 [potC] + MSA_12260 [potD] (relation type not given)
- Fe3+ is linked to MSA_20350 [afuA] (relation type not given)
- L-Cystine is linked to the complex of MSA_3580 [tcyC] + MSA_17370 [tcyB]/MSA_3570 [tcyB] + MSA_17380 [tcyA]/MSA_17680 [tcyA]/MSA_3560 [tcyA] (relation type not given)
- L-Arginine/L-Lysine/L-Histidine is linked to the complex of MSA_15560 [artP] + MSA_5940 [artQ] + MSA_5950 [artR] (relation type not given)
- Maltose/Maltodextrin is linked to MSA_20110 [msmX] (relation type not given)
- Betaine/Choline/L-Proline is linked to the complex of MSA_19340 [proV] + MSA_19330 [proW] (relation type not given)
- Betaine/Choline/L-Proline is linked to the complex of MSA_21790 [opuA]/MSA_2990 [opuA] + MSA_2960 [opuBD]/MSA_2980 [opuBD] + MSA_21800 [opuC]/MSA_2970 [opuC] (relation type not given)
- Galactose oligosaccharide/Cyclomaltodextrin/Maltodextrin is linked to the complex of MSA_20110 [msmX] + MSA_15670 [ganQ] + MSA_15660 [ganP] + MSA_15650 [cycB] (relation type not given)
- L-Lysine is linked to the complex of MSA_1990 [lysY] + MSA_2000 [lysX1] (relation type not given)
- L-Valine/L-Leucine/L-Isoleucine is linked to the complex of MSA_17060 [livF] + MSA_17070 [livG] + MSA_17080 [livM] + MSA_17090 [livH] + MSA_17100 [livK] (relation type not given)
- Bacitracin is linked to the complex of MSA_10950 [braD] + MSA_10960 [braE] (relation type not given)
- Melibiose/Raffinose/Isomaltotriose is linked to MSA_20110 [msmX] (relation type not given)
- Mannitol/D-Sorbitol is linked to MSA_20110 [msmX] (relation type not given)
- D-Methionine is linked to the complex of MSA_17650 [metN]/MSA_9190 [metN] + MSA_17640 [metI]/MSA_9200 [metI] + MSA_10920 [metQ]/MSA_17670 [metQ]/MSA_9210 [metQ] (relation type not given)
- Sucrose/Maltose/alpha,alpha-Trehalose is linked to MSA_20110 [msmX] (relation type not given)
- Oligopeptide is linked to the complex of MSA_2170 [oppF] + MSA_2160 [oppD] + MSA_2150 [oppC] + MSA_2140 [oppB] + MSA_11000 [oppA]/MSA_2130 [oppA] (relation type not given)
- Nickel(2+) is linked to the complex of MSA_16360 [nikE] + MSA_16370 [nikD] + MSA_16380 [nikC] + MSA_16390 [nikB] + MSA_16400 [nikA] (relation type not given)
- Cellobiose is linked to MSA_20110 [msmX] (relation type not given)
- alpha-1,5-L-Arabinobiose/alpha-1,5-L-Arabinotriose/alpha-1,5-L-Arabinotetraose is linked to MSA_20110 [msmX] (relation type not given)
- Chitobiose is linked to MSA_20110 [msmX] (relation type not given)
- D-Glucose/D-Mannose is linked to MSA_20110 [msmX] (relation type not given)
- Adenosine/Inosine/Uridine is linked to the complex of MSA_10770 [bmpA]/MSA_4770 [bmpA] + MSA_10800 [nupC] + MSA_10780 [nupA] + MSA_10790 [nupB] (relation type not given)
- Zinc cation is linked to the complex of MSA_2250 [znuC] + MSA_2260 [znuB] + MSA_20270 [znuA]/MSA_6780 [znuA] (relation type not given)
- Fe2+/Fe3+/Copper is linked to the complex of MSA_16510 [mtsB] + MSA_16500 [mtsC] + MSA_16520 [mtsA] (relation type not given)
- AI-2/D-Ribose/D-Xylose is linked to the complex of MSA_1800 [rbsA] + MSA_1790 [rbsC] + MSA_1780 [rbsB] (relation type not given)
- Biotin is linked to MSA_4700 [bioY]/MSA_5680 [bioY] (relation type not given)
- Biotin is linked to the complex of MSA_17580 [ecfT]/MSA_22270 [ecfT]/MSA_9860 [ecfT] + MSA_22290 [ecfA1] + MSA_4700 [bioY]/MSA_5680 [bioY] + MSA_22280 [ecfA2] (relation type not given)

Genes:
- MSA_20350: Ferric iron ABC transporter, iron-binding protein [K02012]
- MSA_12260: ABC transporter, periplasmic spermidine putrescine-binding protein PotD (TC 3.A.1.11.1) [K11069]
- MSA_12270: Spermidine Putrescine ABC transporter permease component potC (TC_3.A.1.11.1) [K11070]
- MSA_12280: Spermidine Putrescine ABC transporter permease component PotB (TC 3.A.1.11.1) [K11071]
- MSA_12290: Putrescine transport ATP-binding protein PotA (TC 3.A.1.11.1) [K11072; EC 7.6.2.11]
- MSA_19330: Glycine betaine ABC transport system, permease protein OpuAB / Glycine betaine ABC transport system,glycine betaine-binding protein OpuAC [K02001, K02002]
- MSA_19340: Glycine betaine ABC transport system, ATP-binding protein OpuAA [K02000; EC 7.6.2.9]
- MSA_21800: L-proline glycine betaine binding ABC transporter protein ProX (TC 3.A.1.12.1) / Osmotic adaptation [K05845]
- MSA_2970: Osmotically activated L-carnitine/choline ABC transporter, substrate-binding protein OpuCC [K05845]
- MSA_2960: Osmotically activated L-carnitine/choline ABC transporter, permease protein OpuCD [K05846]
- MSA_2980: Osmotically activated L-carnitine/choline ABC transporter, permease protein OpuCB [K05846]
- MSA_21790: L-proline glycine betaine ABC transport system permease protein ProV (TC 3.A.1.12.1) [K05847; EC 7.6.2.9]
- MSA_2990: Osmotically activated L-carnitine/choline ABC transporter, ATP-binding protein OpuCA [K05847; EC 7.6.2.9]
- MSA_20110: Multiple sugar ABC transporter, ATP-binding protein [K10112; EC 7.5.2.-]
- MSA_15650: Maltose/maltodextrin ABC transporter, substrate binding periplasmic protein MalE [K15770]
- MSA_15660: Maltose/maltodextrin ABC transporter, permease protein MalF [K15771]
- MSA_15670: Maltose/maltodextrin ABC transporter, permease protein MalG [K15772]
- MSA_10770: Nucleoside-binding protein [K07335]
- MSA_4770: putative ABC transporter (lipoprotein) [K07335]
- MSA_10790: Putative deoxyribose-specific ABC transporter,permease protein [K23535]
- MSA_10800: Putative deoxyribose-specific ABC transporter,permease protein [K23536]
- MSA_10780: Putative deoxyribose-specific ABC transporter,ATP-binding protein [K23537]
- MSA_1780: Ribose ABC transport system, periplasmic ribose-binding protein RbsB (TC 3.A.1.2.1) [K10439]
- MSA_1790: Ribose ABC transport system, permease protein RbsC (TC 3.A.1.2.1) [K10440]
- MSA_1800: Ribose ABC transport system, ATP-binding protein RbsA (TC 3.A.1.2.1) [K10441; EC 7.5.2.7]
- MSA_1810: Ribose ABC transport system, high affinity permease RbsD (TC 3.A.1.2.1) [K06726; EC 5.4.99.62]
- MSA_11130: Phosphate ABC transporter, periplasmic phosphate-binding protein PstS (TC 3.A.1.7.1) [K02040]
- MSA_20630: Phosphate ABC transporter, periplasmic phosphate-binding protein PstS (TC 3.A.1.7.1) [K02040]
- MSA_11120: Phosphate transport system permease protein PstC (TC 3.A.1.7.1) [K02037]
- MSA_20620: Phosphate transport system permease protein PstC (TC 3.A.1.7.1) [K02037]
- MSA_11110: Phosphate transport system permease protein PstA (TC 3.A.1.7.1) [K02038]
- MSA_20610: Phosphate transport system permease protein PstA (TC 3.A.1.7.1) [K02038]
- MSA_11090: Phosphate transport ATP-binding protein PstB (TC 3.A.1.7.1) [K02036; EC 7.3.2.1]
- MSA_11100: Phosphate transport ATP-binding protein PstB (TC 3.A.1.7.1) [K02036; EC 7.3.2.1]
- MSA_20600: Phosphate transport ATP-binding protein PstB (TC 3.A.1.7.1) [K02036; EC 7.3.2.1]
- MSA_15890: Glutamine ABC transporter, glutamine-binding protein/permease protein [K10036, K10037]
- MSA_15900: Glutamate transport ATP-binding protein [K10038; EC 7.4.2.1]
- MSA_8590: Glutamine ABC transporter, periplasmic glutamine-binding protein (TC 3.A.1.3.2) [K10039]
- MSA_8570: Glutamate transport membrane-spanning protein [K10040]
- MSA_8580: Glutamate transport permease protein [K10040]
- MSA_8600: Glutamate transport ATP-binding protein [K10041; EC 7.4.2.1]
- MSA_17380: Cystine ABC transporter, periplasmic cystine-binding protein FliY [K02424]
- MSA_17680: Cysteine ABC transporter, substrate-binding protein [K02424]
- MSA_3560: Cysteine ABC transporter, substrate-binding protein [K02424]
- MSA_17370: amino acid ABC transporter, permease protein [K10009]
- MSA_3570: Cysteine ABC transporter, permease protein [K10009]
- MSA_3580: ABC-type multidrug transport system, ATPase component [K10010; EC 7.4.2.1]
- MSA_15560: Amino acid ABC transporter, amino acid-binding protein [K23059]
- MSA_5940: ABC transporter membrane-spanning permease-glutamine transport [K17077]
- MSA_5950: Glutamate transport ATP-binding protein [K23060; EC 7.4.2.1]
- MSA_2000: Amino acid ABC transporter, glutamine-binding protein/permease protein [K17073]
- MSA_1990: Amino acid transport ATP-binding protein [K17076]
- MSA_17100: High-affinity leucine-specific transport system,periplasmic binding protein LivK (TC 3.A.1.4.1) [K01999]
- MSA_17090: High-affinity branched-chain amino acid transport system permease protein LivH (TC 3.A.1.4.1) [K01997]
- MSA_17080: Branched-chain amino acid transport system permease protein LivM (TC 3.A.1.4.1) [K01998]
- MSA_17070: Branched-chain amino acid transport ATP-binding protein LivG (TC 3.A.1.4.1) [K01995]
- MSA_17060: Branched-chain amino acid transport ATP-binding protein LivF (TC 3.A.1.4.1) [K01996]
- MSA_10920: Methionine ABC transporter substrate-binding protein [K02073]
- MSA_17670: Methionine ABC transporter substrate-binding protein [K02073]
- MSA_9210: Methionine ABC transporter substrate-binding protein [K02073]
- MSA_17640: Methionine ABC transporter permease protein [K02072]
- MSA_9200: Methionine ABC transporter permease protein [K02072]
- MSA_17650: Methionine ABC transporter ATP-binding protein [K02071]
- MSA_9190: Methionine ABC transporter ATP-binding protein [K02071]
- MSA_11000: Oligopeptide ABC transporter, periplasmic oligopeptide-binding protein OppA (TC 3.A.1.5.1) [K15580]
- MSA_2130: Oligopeptide ABC transporter, periplasmic oligopeptide-binding protein OppA (TC 3.A.1.5.1) [K15580]
- MSA_2140: Oligopeptide transport system permease protein OppB (TC 3.A.1.5.1) [K15581]
- MSA_2150: Oligopeptide transport system permease protein OppC (TC 3.A.1.5.1) [K15582]
- MSA_2160: Oligopeptide transport ATP-binding protein OppD (TC 3.A.1.5.1) [K15583]
- MSA_2170: Oligopeptide transport ATP-binding protein OppF (TC 3.A.1.5.1) [K10823]
- MSA_16400: Dipeptide-binding ABC transporter, periplasmic substrate-binding component (TC 3.A.1.5.2) [K15584]
- MSA_16390: Oligopeptide transport system permease protein OppB (TC 3.A.1.5.1) [K15585]
- MSA_16380: peptide ABC transporter, permease protein [K15586]
- MSA_16370: Oligopeptide transport ATP-binding protein OppD (TC 3.A.1.5.1) [K15587; EC 7.2.2.11]
- MSA_16360: Nickel transport ATP-binding protein NikE (TC 3.A.1.5.3) [K10824; EC 7.2.2.11]
- MSA_20270: Laminin-binding surface protein [K09815]
- MSA_6780: Candidate zinc-binding lipoprotein ZinT [K09815]
- MSA_2260: Zinc ABC transporter, inner membrane permease protein ZnuB [K09816]
- MSA_2250: Zinc ABC transporter, ATP-binding protein ZnuC [K09817; EC 7.2.2.20]
- MSA_16520: Manganese ABC transporter, periplasmic-binding protein SitA [K11704]
- MSA_16500: Manganese ABC transporter, inner membrane permease protein SitD [K11705]
- MSA_16510: Manganese ABC transporter, ATP-binding protein SitB [K11706]
- MSA_4700: Substrate-specific component BioY of biotin ECF transporter [K03523]
- MSA_5680: Substrate-specific component BioY of biotin ECF transporter [K03523]
- MSA_17580: Transmembrane component MtsC of energizing module of methionine-regulated ECF transporter [K16785]
- MSA_22270: Transmembrane component of general energizing module of ECF transporters [K16785]
- MSA_9860: Transmembrane component YkoC of energizing module of thiamin-regulated ECF transporter for HydroxyMethylPyrimidine [K16785]
- MSA_22290: ATPase component of general energizing module of ECF transporters [K16786; EC 7.-.-.-]
- MSA_22280: ATPase component of general energizing module of ECF transporters [K16787; EC 7.-.-.-]
- MSA_8140: CylB protein [K11051]
- MSA_8130: ABC transporter, ATP-binding protein [K11050]
- MSA_1850: Heme efflux system permease HrtB [K09813]
- MSA_1860: Heme efflux system ATPase HrtA [K09814; EC 7.6.2.-]
- MSA_10960: ABC transporter permease protein [K19084]
- MSA_10950: ABC transporter ATP-binding protein [K19083]
- MSA_6230: Cell division protein FtsX [K09811]
- MSA_6220: Cell division transporter, ATP-binding protein FtsE (TC 3.A.5.1.1) [K09812]
- MSA_5650: ABC transporter, ATP-binding/permease protein [K18889]
- MSA_5660: ABC transporter, ATP-binding/permease protein [K18890]
- MSA_11900: ABC transporter, ATP-binding/permease protein [K18887]
- MSA_14520: Lipid A export ATP-binding/permease protein MsbA [K18887]
- MSA_14590: Lipid A export ATP-binding/permease protein MsbA [K18887]
- MSA_11890: ABC transporter, ATP-binding/permease protein [K18888]
- MSA_14510: Lipid A export ATP-binding/permease protein MsbA [K18888]
- MSA_14580: Lipid A export ATP-binding/permease protein MsbA [K18888]
- MSA_20500: transport ATP-binding protein coma [K20344]
- MSA_18620: Transport ATP-binding protein CydC [K16012]
- MSA_18630: Transport ATP-binding protein CydD [K16013]
